One subsystem of GCA_013009555.1 (dienerlab/2026_strain_course), a genome-scale metabolic model of an organism or community that the file does not name: 9 reactions and 6 genes.

1. L-serine ammonia-lyase, EC 4.3.1.19
   L-Serine => Pyruvate + NH3  (cytosol)
   Genes: CP046176_1_2914
   KEGG R00220, R00223; MetaNetX MNXR104339

2. ATP:acetate phosphotransferase, EC 2.7.2.1
   ATP + Acetate <=> ADP + Acetylphosphate  (cytosol)
   Genes: CP046176_1_1664 or CP046176_1_3752
   KEGG R00315; MetaNetX MNXR95269

3. L-threonine ammonia-lyase (2-oxobutanoate-forming), EC 4.3.1.19
   L-Threonine => NH3 + 2-Oxobutyrate  (cytosol)
   Genes: CP046176_1_2914
   KEGG R00996; MetaNetX MNXR104714

4. propanoyl-CoA:formate C-propanoyltransferase, EC 2.3.1.-, 2.3.1.54
   CoA + 2-Oxobutyrate => Formate + Propionyl-CoA  (cytosol)
   Genes: CP046176_1_1718
   KEGG R06987; MetaNetX MNXR102135

5. propanoyl-CoA:phosphate propanoyltransferase, EC 2.3.1.222
   Phosphate + Propionyl-CoA <=> CoA + Propionyl phosphate  (cytosol)
   Genes: CP046176_1_3751
   KEGG R00921; MetaNetX MNXR102416

6. ATP:propanoate phosphotransferase, EC 2.7.2.15, 2.7.2.1
   ATP + Propionate <=> ADP + Propionyl phosphate  (cytosol)
   Genes: CP046176_1_1664 or CP046176_1_3752
   KEGG R01353; MetaNetX MNXR106946

7. ATP:butanoate 1-phosphotransferase, EC 2.7.2.7, 2.7.2.1, 2.7.2.15, 2.7.2.14
   ATP + Butyrate <=> ADP + Butanoylphosphate  (cytosol)
   Genes: CP046176_1_143
   KEGG R01688; MetaNetX MNXR107122

8. ATP:branched-chain-fatty-acid 1-phosphotransferase, EC 2.7.2.7, 2.7.2.1, 2.7.2.15, 2.7.2.14
   H+ + ATP + Isobutyrate <=> ADP + 2-Methylpropionyl phosphate  (cytosol)
   Genes: CP046176_1_143
   KEGG R04002; MetaNetX MNXR108581

9. 2-iminopropanoate deaminase, EC 3.5.99.10
   H2O + 2-iminiopropanoate => Pyruvate + NH3  (cytosol)

Subsystem: L-threonine degradation I